Citrate cycle (TCA cycle) in an organism or community that the file does not name
Subsystem of 2025-01-21-mbm-glucose-gf (C-CoMP-STC/GEM-mit1002), a genome-scale metabolic model of an organism or community that the file does not name. It holds 9 reactions and 9 genes.
The model file names no subsystems; reactions are grouped by the subsystem or pathway that their identifiers have in BiGG, VMH, KEGG or MetaCyc, so a group may be only a fragment of its pathway.

1. Succinate:CoA ligase (ADP-forming), EC 6.2.1.5
   ATP + CoA + Succinate <-> ADP + Phosphate + Succinyl-CoA  (cytosol)
   Genes: 1872_gene and 1871_gene
   Rhea 17664; KEGG R00405; MetaNetX MNXR104635

2. succinyl-CoA:enzyme N6-(dihydrolipoyl)lysine S-succinyltransferase, EC 2.3.1.61
   Succinyl-CoA + Dihydrolipoamide <-> CoA + S-Succinyldihydrolipoamide  (cytosol)
   Genes: 1870_gene
   Rhea 15216; KEGG R02570; MetaNetX MNXR107585, MNXR95656

3. 3-Carboxy-1-hydroxypropyl-ThPP:lipoamde, EC 1.2.4.2
   Lipoamide + 3-Carboxy-1-hydroxypropyl-ThPP <-> TPP + S-Succinyldihydrolipoamide  (cytosol)
   Genes: 1869_gene
   KEGG R03316; MetaNetX MNXR108089, MNXR105357

4. 2-Oxoglutarate:Thiamin diphosphate 2-oxidoreductase(decarboxylating, EC 1.2.4.2
   2-Oxoglutarate + TPP + H+ -> CO2 + 3-Carboxy-1-hydroxypropyl-ThPP  (cytosol)
   Genes: 1869_gene
   KEGG R00621; MetaNetX MNXR105310

5. (S)-malate hydro-lyase (fumarate-forming), EC 4.2.1.2
   L-Malate <-> H2O + Fumarate  (cytosol)
   Genes: 1930_gene
   Rhea 12463; KEGG R01082; MetaNetX MNXR99705

6. Isocitrate:NADP+ oxidoreductase (decarboxylating), EC 1.1.1.42
   NADP + Isocitrate <-> NADPH + H+ + Oxalosuccinate  (cytosol)
   Genes: 1754_gene
   KEGG R01899; MetaNetX MNXR105340

7. oxalosuccinate carboxy-lyase (2-oxoglutarate-forming), EC 1.1.1.42, 4.1.1.-
   H+ + Oxalosuccinate -> CO2 + 2-Oxoglutarate  (cytosol)
   Genes: 1754_gene
   Rhea 19384; KEGG R00268; MetaNetX MNXR105305

8. isocitrate hydro-lyase (cis-aconitate-forming), EC 4.2.1.3
   Isocitrate <-> H2O + cis-Aconitate  (cytosol)
   Genes: (747_gene and 754_gene) or 362_gene
   Rhea 22147; KEGG R01900; MetaNetX MNXR95387

9. citrate hydro-lyase (cis-aconitate-forming), EC 4.2.1.3, 4.2.1.4
   Citrate <-> H2O + cis-Aconitate  (cytosol)
   Genes: (747_gene and 754_gene) or 362_gene
   Rhea 10231; KEGG R01325; MetaNetX MNXR95386